KBase model GCF_001027025.1: Glycolysis / Gluconeogenesis
Organism: Kosmotoga pacifica
17 reactions and 18 genes.
The model file names no subsystems; reactions are grouped by the subsystem or pathway that their identifiers have in BiGG, VMH, KEGG or MetaCyc, so a group may be only a fragment of its pathway.

1. ATP:oxaloacetate carboxy-lyase (transphosphorylating;phosphoenolpyruvate-forming), EC 4.1.1.49
   ATP + Oxaloacetate -> ADP + CO2 + Phosphoenolpyruvate  (cytosol)
   Genes: IX53_RS05410
   KEGG R00341

2. ATP:pyruvate 2-O-phosphotransferase, EC 2.7.1.40
   ATP + Pyruvate <-> ADP + Phosphoenolpyruvate + H+  (cytosol)
   Genes: IX53_RS04555 and IX53_RS08045
   KEGG R00200

3. 2-phospho-D-glycerate hydro-lyase (phosphoenolpyruvate-forming), EC 4.2.1.11
   2-Phospho-D-glycerate <-> H2O + Phosphoenolpyruvate  (cytosol)
   Genes: IX53_RS02225
   KEGG R00658

4. Salicin 6-phosphate glucohydrolase, EC 3.2.1.86
   H2O + Salicin-6P -> beta-D-Glucose 6-phosphate + Saligenin  (cytosol)
   Genes: IX53_RS03660
   KEGG R05134

5. beta-D-Glucose 6-phosphate ketol-isomerase, EC 5.3.1.9
   beta-D-Glucose 6-phosphate <-> D-fructose-6-phosphate  (cytosol)
   Genes: IX53_RS02675
   KEGG R03321

6. ATP:beta-D-glucose 6-phosphotransferase, EC 2.7.1.1, 2.7.1.2
   ATP + beta-D-Glucose <-> ADP + H+ + beta-D-Glucose 6-phosphate  (cytosol)
   Genes: IX53_RS08895
   KEGG R01600

7. alpha-D-Glucose 6-phosphate ketol-isomerase, EC 5.1.3.15, 5.3.1.9
   D-glucose-6-phosphate <-> beta-D-Glucose 6-phosphate  (cytosol)
   Genes: IX53_RS02675
   KEGG R02739

8. (S)-Lactate:NAD+ oxidoreductase, EC 1.1.1.27
   NAD + L-Lactate <-> NADH + Pyruvate + H+  (cytosol)
   Genes: IX53_RS05095
   KEGG R00703

9. glycogen synthase (ADPGlc), EC 2.4.1.21
   ADPglucose + glycogen(n-1) <-> ADP + Glycogen  (cytosol)
   Genes: IX53_RS08640

10. Arbutin 6-phosphate glucohydrolase, EC 3.2.1.86
   H2O + Arbutin-6P -> Quinol + beta-D-Glucose 6-phosphate  (cytosol)
   Genes: IX53_RS03660
   KEGG R05133

11. 2-Phospho-D-glycerate 2,3-phosphomutase, EC 5.4.2.1, 5.4.2.11, 5.4.2.12
   2-Phospho-D-glycerate <-> 3-Phosphoglycerate  (cytosol)
   Genes: IX53_RS03275
   KEGG R01518

12. ATP:3-phospho-D-glycerate 1-phosphotransferase, EC 2.7.2.3
   ATP + 3-Phosphoglycerate <-> ADP + 1,3-Bisphospho-D-glycerate  (cytosol)
   Genes: IX53_RS02105 and IX53_RS05905
   KEGG R01512

13. D-Glyceraldehyde-3-phosphate:NAD+ oxidoreductase(phosphorylating), EC 1.2.1.12, 1.2.1.59
   NAD + Phosphate + Glyceraldehyde3-phosphate <-> NADH + H+ + 1,3-Bisphospho-D-glycerate  (cytosol)
   Genes: IX53_RS05910 or IX53_RS02100
   KEGG R01061

14. D-Glyceraldehyde-3-phosphate:NADP+ oxidoreductase(phosphorylating), EC 1.2.1.13, 1.2.1.59
   NADPH + H+ + 1,3-Bisphospho-D-glycerate -> NADP + Phosphate + Glyceraldehyde3-phosphate  (cytosol)
   Genes: IX53_RS05910
   KEGG R01063

15. D-glyceraldehyde-3-phosphate aldose-ketose-isomerase, EC 5.3.1.1
   Glyceraldehyde3-phosphate <-> Glycerone-phosphate  (cytosol)
   Genes: IX53_RS02110
   KEGG R01015

16. Ethanol:NAD+ oxidoreductase, EC 1.1.1.1, 1.1.1.71
   NAD + Ethanol <-> NADH + H+ + Acetaldehyde  (cytosol)
   Genes: IX53_RS03285 and IX53_RS01715
   KEGG R00754

17. alpha-D-Glucose 1-phosphate 1,6-phosphomutase, EC 5.4.2.2, 5.4.2.5
   Glucose-1-phosphate <-> D-glucose-6-phosphate  (cytosol)
   Genes: IX53_RS08660
   KEGG R08639